# Cardiolipin Biosynthesis CL(a-13:0/i-12:0/a-15:0/a-17:0)[rac] (SMP0553043)

Organism: Bos taurus
Category: Metabolite Pathway / Metabolic
Propagated by homology from SMP0375203

## Description
Cardiolipin (CL) is an important component of the inner mitochondrial membrane where it constitutes about 20% of the total lipid composition. It is essential for the optimal function of numerous enzymes that are involved in mitochondrial energy metabolism (Wikipedia). Cardiolipin biosynthesis occurs mainly in the mitochondria, but there also exists an alternative synthesis route for CDP-diacylglycerol that takes place in the endoplasmic reticulum. This second route may supplement this pathway. All membrane-localized enzymes are coloured dark green in the image. First, dihydroxyacetone phosphate (or glycerone phosphate) from glycolysis is used by the cytosolic enzyme glycerol-3-phosphate dehydrogenase [NAD(+)] to synthesize sn-glycerol 3-phosphate. Second, the mitochondrial outer membrane enzyme glycerol-3-phosphate acyltransferase esterifies an acyl-group to the sn-1 position of sn-glycerol 3-phosphate to form 1-acyl-sn-glycerol 3-phosphate (lysophosphatidic acid or LPA). Third, the enzyme 1-acyl-sn-glycerol-3-phosphate acyltransferase converts LPA into phosphatidic acid (PA or 1,2-diacyl-sn-glycerol 3-phosphate) by esterifying an acyl-group to the sn-2 position of the glycerol backbone. PA is then transferred to the inner mitochondrial membrane to continue cardiolipin synthesis. Fourth, magnesium-dependent phosphatidate cytidylyltransferase catalyzes the conversion of PA into CDP-diacylglycerol. Fifth, CDP-diacylglycerol--glycerol-3-phosphate 3-phosphatidyltransferase synthesizes phosphatidylglycerophosphate (PGP). Sixth, phosphatidylglycerophosphatase and protein-tyrosine phosphatase dephosphorylates PGP to form phosphatidylglycerol (PG). Last, cardiolipin synthase catalyzes the synthesis of cardiolipin by transferring a phosphatidyl group from a second CDP-diacylglycerol to PG. It requires a divalent metal cation cofactor.

## Reactions among these elements
1. Dihydroxyacetone phosphate + NADH => Glycerol 3-phosphate + NAD; catalyst: Glycerol-3-phosphate dehydrogenase [NAD(+)], cytoplasmic (GPD1)
2. Anteisotridecanoyl-CoA + Glycerol 3-phosphate => Coenzyme A + LysoPA(a-13:0/0:0); catalyst: Glycerol-3-phosphate acyltransferase
3. LysoPA(a-13:0/0:0) + Isododecanoyl-CoA => PA(a-13:0/i-12:0) + Coenzyme A; catalyst: 1-Acyl-sn-glycerol-3-phosphate acyltransferase epsilon
4. Cytidine triphosphate + PA(a-13:0/i-12:0) => Pyrophosphate + CDP-DG(a-13:0/i-12:0); catalyst: Phosphatidate cytidylyltransferase 2
5. CDP-DG(a-13:0/i-12:0) + Glycerol 3-phosphate => PGP(a-13:0/i-12:0) + Cytidine monophosphate; catalyst: CDP-diacylglycerol--glycerol-3-phosphate 3-phosphatidyltransferase, mitochondrial

## Proteins
Glycerol-3-phosphate dehydrogenase [NAD(+)], cytoplasmic (GPD1, Q5EA88); Glycerol-3-phosphate dehydrogenase [NAD(+)], cytoplasmic (GPD1, Q2HJE6); Phosphatidate cytidylyltransferase 2 (CDS2, A0JNC1); CDP-diacylglycerol--glycerol-3-phosphate 3-phosphatidyltransferase, mitochondrial (PGS1, Q2KJ28); Glycerol-3-phosphate acyltransferase; 1-Acyl-sn-glycerol-3-phosphate acyltransferase epsilon; Phosphatidylglycerophosphatase and protein-tyrosine phosphatase 1; Cardiolipin synthase

## Genes in the diagram
GPAM, AGPAT4, PTPMT1, CRLS1

## Metabolites
Anteisotridecanoyl-CoA; CDP-DG(a-13:0/i-12:0); CDP-DG(a-15:0/a-17:0); Coenzyme A; Cytidine monophosphate; Cytidine triphosphate; Dihydroxyacetone phosphate; Glycerol 3-phosphate; Hydrogen Ion; Isododecanoyl-CoA; LysoPA(a-13:0/0:0); NAD; NADH; PA(a-13:0/i-12:0); PG(16:0/16:0); PGP(a-13:0/i-12:0); Phosphate; Pyrophosphate; Water

## References
PMID 16305752, PMID 16276094, PMID 19393038